A KEGG organism pathway
Organism: Penaeus chinensis (fleshy prawn) (Eukaryotes > Animals > other Arthropods > Crustaceans) (part 4 of 10)
Genes are placed on KEGG's reference pathway by orthology. The organism may not use every step.

Reaction sequence 52
2) (Gal)2 (GlcA)1 (GlcNAc)1 (Xyl)1 (Ser)1 <=> (Gal)2 (GlcA)2 (GlcNAc)1 (Xyl)1 (Ser)1. UDP-D-glucuronate + G00162 <=> UDP + G00163 (R05935, EC 2.4.1.225). Catalysed by glucuronyl/N-acetylglucosaminyl transferase EXT1: ttv (125032085); glucuronyl/N-acetylglucosaminyl transferase EXT2: sotv (125036743).
3) (Gal)2 (GlcA)2 (GlcNAc)1 (Xyl)1 (Ser)1 <=> (Gal)2 (GlcA)2 (GlcNAc)2 (Xyl)1 (Ser)1. UDP-N-acetyl-D-glucosamine + G00163 <=> UDP + G00164 (R05936, EC 2.4.1.224). Catalysed by alpha-1,4-N-acetylglucosaminyltransferase EXTL3: botv.

Reaction sequence 53
1) L-Glutamate <=> L-Glutamyl 5-phosphate. ATP + L-Glutamate <=> ADP + L-Glutamyl 5-phosphate (R00239, EC 2.7.2.11). Catalysed by delta-1-pyrroline-5-carboxylate synthetase: P5CS (125036887).
2) L-Glutamyl 5-phosphate <=> L-Glutamate 5-semialdehyde. L-Glutamate 5-semialdehyde + Orthophosphate + NADP+ <=> L-Glutamyl 5-phosphate + NADPH + H+ (R03313, EC 1.2.1.41). Catalysed by delta-1-pyrroline-5-carboxylate synthetase: P5CS.
3) L-Glutamate 5-semialdehyde <=> (S)-1-Pyrroline-5-carboxylate. L-Glutamate 5-semialdehyde <=> (S)-1-Pyrroline-5-carboxylate + H2O (R03314). Non-enzymatic.
4) (S)-1-Pyrroline-5-carboxylate <=> L-Proline. Reaction R01251 (125039895, 125041811), as in step 3 of reaction sequence 45.

Reaction sequence 54
1) Triacylglycerol <=> 1,2-Diacyl-sn-glycerol. Triacylglycerol + H2O <=> 1,2-Diacyl-sn-glycerol + Fatty acid (R02250, EC 3.1.1.3). Catalysed by bile salt-stimulated lipase: 125046198; pancreatic triacylglycerol lipase: 125037856, 125038397, 125038658, 125040956, 125048211; pancreatic lipase-related protein 1: 125038355, 125040411, 125048376; pancreatic lipase-related protein 2: 125031278; pancreatic lipase-related protein 3: 125046431; patatin-like phospholipase domain-containing protein 2: 125045619, 125045642.
2) 1,2-Diacyl-sn-glycerol <=> 1-Acylglycerol. 1,2-Diacyl-sn-glycerol + H2O <=> 1-Acylglycerol + Fatty acid (R02687, EC 3.1.1.3). Catalysed by bile salt-stimulated lipase: 125046198; pancreatic triacylglycerol lipase: 125037856, 125038397, 125038658, 125040956, 125048211; pancreatic lipase-related protein 1: 125038355, 125040411, 125048376; pancreatic lipase-related protein 2: 125031278; pancreatic lipase-related protein 3: 125046431; patatin-like phospholipase domain-containing protein 2: 125045619, 125045642.
3) 1-Acylglycerol <=> Glycerol. 1-Acylglycerol + H2O <=> Glycerol + Fatty acid (R01351, EC 3.1.1.23). Catalysed by acylglycerol lipase: 125029552; abhydrolase domain-containing protein 16A: 125031082.

Reaction sequence 55
1) Propanoyl-CoA <=> (S)-Methylmalonyl-CoA. ATP + Propanoyl-CoA + HCO3- <=> ADP + Orthophosphate + (S)-Methylmalonyl-CoA (R01859, EC 6.4.1.3). Catalysed by propionyl-CoA carboxylase alpha subunit: Mccc1 (125044180); propionyl-CoA carboxylase beta subunit: 125041088.
2) (S)-Methylmalonyl-CoA <=> (R)-Methylmalonyl-CoA. (R)-Methylmalonyl-CoA <=> (S)-Methylmalonyl-CoA (R02765, EC 5.1.99.1). Catalysed by methylmalonyl-CoA/ethylmalonyl-CoA epimerase: 125040591.
3) (R)-Methylmalonyl-CoA <=> Succinyl-CoA (R00833, EC 5.4.99.2). Catalysed by methylmalonyl-CoA mutase: 125031102.

Reaction sequence 56
1) alpha-D-Glucose <=> alpha-D-Glucose 6-phosphate. Reaction R01786 (Hex-A), as in step 1 of reaction sequence 7.
2) alpha-D-Glucose 6-phosphate <=> D-Glucose 1-phosphate. D-Glucose 1-phosphate <=> alpha-D-Glucose 6-phosphate (R00959, EC 5.4.2.2). Catalysed by phosphoglucomutase: Pgm1 (125034498); phosphoglucomutase / phosphopentomutase: 125029569, 125029676.
3) D-Glucose 1-phosphate <=> UDP-glucose. UTP + D-Glucose 1-phosphate <=> Diphosphate + UDP-glucose (R00289, EC 2.7.7.9). Catalysed by UTP--glucose-1-phosphate uridylyltransferase: 125027895, 125035160.

Reaction sequence 57
1) Ethanolamine <=> Ethanolamine phosphate. ATP + Ethanolamine <=> ADP + Ethanolamine phosphate (R01468, EC 2.7.1.82). Catalysed by ethanolamine kinase: 125029218, eas (125037368); choline/ethanolamine kinase: 125029473.
2) Ethanolamine phosphate <=> CDP-ethanolamine. CTP + Ethanolamine phosphate <=> Diphosphate + CDP-ethanolamine (R02038, EC 2.7.7.14). Catalysed by ethanolamine-phosphate cytidylyltransferase: Pect (125046564).
3) CDP-ethanolamine <=> Phosphatidylethanolamine. CDP-ethanolamine + 1,2-Diacyl-sn-glycerol <=> CMP + Phosphatidylethanolamine (R02057, EC 2.7.8.1). Catalysed by ethanolaminephosphotransferase: 125033504, bbc (125040834).

Reaction sequence 58 (genes listed for only part of it)
1) D-Glucose 1-phosphate <=> UDP-glucose. Reaction R00289 (125027895, 125035160), as in step 3 of reaction sequence 56.
2) UDP-glucose <=> Amylose. UDP-glucose + Amylose <=> UDP + Amylose (R00292, EC 2.4.1.11). Catalysed by glycogen synthase: GlyS (125039189); glycogenin: Gyg (125041156).
3) From the substrate of step 1: D-Glucose 1-phosphate <=> ADP-glucose. Reaction R00948. No gene is listed for this step.
4) ADP-glucose <=> Amylose. Reaction R02421. No gene is listed for this step.
5) Amylose <=> Starch (R02110, EC 2.4.1.18). Catalysed by 1,4-alpha-glucan branching enzyme: AGBE (125031476).

Reaction sequence 59
1) Octanoyl-[acp] <=> [Glycine cleavage system H]-N6-octanoyl-L-lysine. Octanoyl-[acp] + Glycine cleavage system H <=> [Glycine cleavage system H]-N6-octanoyl-L-lysine + Acyl-carrier protein (R12428, EC 2.3.1.181). Catalysed by lipoyl(octanoyl) transferase 2: Lipt2 (125045461).
2) [Glycine cleavage system H]-N6-octanoyl-L-lysine <=> Dihydrolipoylprotein. [Glycine cleavage system H]-N6-octanoyl-L-lysine + [Fe-S] cluster scaffold protein carrying a [4Fe-4S]2+ cluster + 2 S-Adenosyl-L-methionine + 2 Reduced [2Fe-2S] ferredoxin + 8 H+ <=> Dihydrolipoylprotein + [Fe-S] cluster scaffold protein + 2 Hydrogen sulfide + 4 Fe2+ + 2 L-Methionine + 2 5'-Deoxyadenosine + 2 Oxidized [2Fe-2S] ferredoxin (R12424, EC 2.8.1.8). Catalysed by lipoyl synthase: Las (125034682).
3) Dihydrolipoylprotein <=> Enzyme N6-(dihydrolipoyl)lysine. Dihydrolipoylprotein + Lipoyl-carrier protein E2 <=> Glycine cleavage system H + Enzyme N6-(dihydrolipoyl)lysine (R12432, EC 2.3.1.204). Catalysed by lipoyltransferase 1: Lipt1 (125026170).

Reaction sequence 60
1) Betaine <=> N,N-Dimethylglycine. Betaine + L-Homocysteine <=> N,N-Dimethylglycine + L-Methionine (R02821, EC 2.1.1.5). Catalysed by betaine-homocysteine S-methyltransferase: 125033259, 125033278, 125035210, 125035256.
2) N,N-Dimethylglycine <=> Sarcosine. N,N-Dimethylglycine + Tetrahydrofolate + Electron-transferring flavoprotein <=> Sarcosine + 5,10-Methylenetetrahydrofolate + Reduced electron-transferring flavoprotein (R01565, EC 1.5.8.4). Catalysed by dimethylglycine dehydrogenase: 125035399.
3) Sarcosine <=> Glycine. Sarcosine + Tetrahydrofolate + Electron-transferring flavoprotein <=> Glycine + 5,10-Methylenetetrahydrofolate + Reduced electron-transferring flavoprotein (R00611, EC 1.5.8.3). Catalysed by sarcosine dehydrogenase: 125026237, Sardh (125034535).

Reaction sequence 61
1) L-Arginine <=> L-Ornithine. L-Arginine + H2O <=> L-Ornithine + Urea (R00551, EC 3.5.3.1). Catalysed by arginase: 125032341.
2) L-Ornithine <=> Putrescine. L-Ornithine <=> Putrescine + CO2 (R00670, EC 4.1.1.17). Catalysed by ornithine decarboxylase: 125044653.

Reaction sequence 62 (genes listed for only part of it)
1) Putrescine <=> N-Acetylputrescine. Reaction R01156. No gene is listed for this step.
2) N-Acetylputrescine <=> N4-Acetylaminobutanal. N-Acetylputrescine + H2O + Oxygen <=> N4-Acetylaminobutanal + Ammonia + Hydrogen peroxide (R04025, EC 1.4.3.4). Catalysed by monoamine oxidase: 125047895.
3) N4-Acetylaminobutanal <=> 4-Acetamidobutanoate. N4-Acetylaminobutanal + NAD+ + H2O <=> 4-Acetamidobutanoate + NADH + H+ (R05050, EC 1.2.1.3). Catalysed by aldehyde dehydrogenase (NAD+): Aldh (125029622), 125030608, 125045456; aldehyde dehydrogenase family 9 member A1: 125024670; aldehyde dehydrogenase family 7 member A1: Aldh7A1.
4) 4-Acetamidobutanoate <=> 4-Aminobutanoate. Reaction R01987. No gene is listed for this step.

Reaction sequence 63
1) L-Glutamate <=> gamma-L-Glutamyl-L-cysteine. ATP + L-Glutamate + L-Cysteine <=> ADP + Orthophosphate + gamma-L-Glutamyl-L-cysteine (R00894, EC 6.3.2.2). Catalysed by glutamate---cysteine ligase catalytic subunit: Gclc (125030927); glutamate---cysteine ligase regulatory subunit: Gclm (125045507).
2) gamma-L-Glutamyl-L-cysteine <=> Glutathione. ATP + gamma-L-Glutamyl-L-cysteine + Glycine <=> ADP + Orthophosphate + Glutathione (R00497, EC 6.3.2.3). Catalysed by glutathione synthase: 125034509.

Reaction sequence 64
1) Sphingosine <=> Sphingosine 1-phosphate. Sphingosine + ATP <=> Sphingosine 1-phosphate + ADP (R01926, EC 2.7.1.91). Catalysed by sphingosine kinase: 125039035.
2) Sphingosine 1-phosphate <=> Ethanolamine phosphate. Sphingosine 1-phosphate <=> Ethanolamine phosphate + Hexadecenal (R06516, EC 4.1.2.27). Catalysed by sphinganine-1-phosphate aldolase: Sply (125028812), 125039250.

Reaction sequence 65
1) Starch <=> D-Glucose 1-phosphate. Starch + Orthophosphate <=> Amylose + D-Glucose 1-phosphate (R02111, EC 2.4.1.1). Catalysed by glycogen phosphorylase: 125029446; glycogen debranching enzyme: 125027076.
2) D-Glucose 1-phosphate <=> D-Glucose 6-phosphate (R08639, EC 5.4.2.2). Catalysed by phosphoglucomutase: Pgm1.

Reaction sequence 66
1) GDP-mannose <=> GDP-4-dehydro-6-deoxy-D-mannose. GDP-mannose <=> GDP-4-dehydro-6-deoxy-D-mannose + H2O (R00888, EC 4.2.1.47). Catalysed by GDPmannose 4,6-dehydratase: Gmd (125035626).
2) GDP-4-dehydro-6-deoxy-D-mannose <=> GDP-L-fucose. GDP-L-fucose + NADP+ <=> GDP-4-dehydro-6-deoxy-D-mannose + NADPH + H+ (R05692, EC 1.1.1.271). Catalysed by GDP-L-fucose synthase: 125029615, 125029616.

Reaction sequence 67
1) L-Fucose <=> L-Fucose 1-phosphate. ATP + L-Fucose <=> ADP + L-Fucose 1-phosphate (R03161, EC 2.7.1.52). Catalysed by fucokinase: 125044353.
2) L-Fucose 1-phosphate <=> GDP-L-fucose. GTP + L-Fucose 1-phosphate <=> Diphosphate + GDP-L-fucose (R01951, EC 2.7.7.30). Catalysed by fucose-1-phosphate guanylyltransferase: 125036127.

Reaction sequence 68
1) L-Leucine <=> 4-Methyl-2-oxopentanoate. L-Leucine + 2-Oxoglutarate <=> 4-Methyl-2-oxopentanoate + L-Glutamate (R01090, EC 2.6.1.42). Catalysed by branched-chain amino acid aminotransferase: Bcat (125035155).
2) 4-Methyl-2-oxopentanoate + Enzyme N6-(lipoyl)lysine => [Dihydrolipoyllysine-residue (2-methylpropanoyl)transferase] S-(3-methylbutanoyl)dihydrolipoyllysine. 4-Methyl-2-oxopentanoate + Thiamin diphosphate <=> 3-Methyl-1-hydroxybutyl-ThPP + CO2 (R07601, EC 1.2.4.4). Catalysed by 2-oxoisovalerate dehydrogenase E1 component subunit alpha: BckdhA (125043889); 2-oxoisovalerate dehydrogenase E1 component subunit beta: BckdhB (125047017). Then: 3-Methyl-1-hydroxybutyl-ThPP + Enzyme N6-(lipoyl)lysine <=> [Dihydrolipoyllysine-residue (2-methylpropanoyl)transferase] S-(3-methylbutanoyl)dihydrolipoyllysine + Thiamin diphosphate (R07602, EC 1.2.4.4). Catalysed by 2-oxoisovalerate dehydrogenase E1 component subunit alpha: BckdhA; 2-oxoisovalerate dehydrogenase E1 component subunit beta: BckdhB.
3) [Dihydrolipoyllysine-residue (2-methylpropanoyl)transferase] S-(3-methylbutanoyl)dihydrolipoyllysine <=> 3-Methylbutanoyl-CoA + Enzyme N6-(dihydrolipoyl)lysine. 3-Methylbutanoyl-CoA + Enzyme N6-(dihydrolipoyl)lysine <=> CoA + [Dihydrolipoyllysine-residue (2-methylpropanoyl)transferase] S-(3-methylbutanoyl)dihydrolipoyllysine (R04097, EC 2.3.1.168). Catalysed by 2-oxoisovalerate dehydrogenase E2 component (dihydrolipoyl transacylase): Dbct (125031042).
4) Enzyme N6-(dihydrolipoyl)lysine <=> Enzyme N6-(lipoyl)lysine. Reaction R07618 (125044362), as in step 6 of reaction sequence 5.
5) From the product of step 3: 3-Methylbutanoyl-CoA <=> 3-Methylcrotonyl-CoA. 3-Methylbutanoyl-CoA + FAD <=> 3-Methylcrotonyl-CoA + FADH2 (R04095, EC 1.3.8.4, 1.3.8.7). Catalysed by acyl-CoA dehydrogenase: Mcad; isovaleryl-CoA dehydrogenase: 125042864.
6) 3-Methylcrotonyl-CoA <=> 3-Methylglutaconyl-CoA. ATP + 3-Methylcrotonyl-CoA + HCO3- <=> ADP + Orthophosphate + 3-Methylglutaconyl-CoA (R04138, EC 6.4.1.4). Catalysed by 3-methylcrotonyl-CoA carboxylase beta subunit: Mccc2 (125035996), 125039452.
7) 3-Methylglutaconyl-CoA <=> (S)-3-Hydroxy-3-methylglutaryl-CoA. (S)-3-Hydroxy-3-methylglutaryl-CoA <=> 3-Methylglutaconyl-CoA + H2O (R02085, EC 4.2.1.18). Catalysed by methylglutaconyl-CoA hydratase: 125043787.
8) (S)-3-Hydroxy-3-methylglutaryl-CoA <=> Acetoacetate. (S)-3-Hydroxy-3-methylglutaryl-CoA <=> Acetyl-CoA + Acetoacetate (R01360, EC 4.1.3.4). Catalysed by hydroxymethylglutaryl-CoA lyase: 125047959.

Reaction sequence 69
1) 1-Phosphatidyl-D-myo-inositol <=> (GlcNAc)1 (Ino-P)1. UDP-N-acetyl-D-glucosamine + 1-Phosphatidyl-D-myo-inositol <=> UDP + G00143 (R05916, EC 2.4.1.198). Catalysed by phosphatidylinositol N-acetylglucosaminyltransferase subunit A: PIG-A (125037381); phosphatidylinositol N-acetylglucosaminyltransferase subunit H: 125028283; phosphatidylinositol N-acetylglucosaminyltransferase subunit C: PIG-C (125032783); phosphatidylinositol N-acetylglucosaminyltransferase subunit Q: PIG-Q (125030547); phosphatidylinositol N-acetylglucosaminyltransferase subunit P: PIG-P (125034948).
2) (GlcNAc)1 (Ino-P)1 <=> (GlcN)1 (Ino-P)1. G00143 + H2O <=> G00144 + Acetate (R05917, EC 3.5.1.89). Catalysed by N-acetylglucosaminylphosphatidylinositol deacetylase: PIG-L (125039483).
3) (GlcN)1 (Ino-P)1 <=> (GlcN)1 (Ino(acyl)-P)1. G00144 + Palmitoyl-CoA <=> G00145 + CoA (R05918, EC 2.3.-.-). Catalysed by glucosaminylphosphatidylinositol acyltransferase: 125033400.
4) (GlcN)1 (Ino(acyl)-P)1 <=> (GlcN)1 (Ino(acyl)-P)1 (Man)1. Dolichyl phosphate D-mannose + G00145 <=> Dolichyl phosphate + G00146 (R05919, EC 2.4.1.-). Catalysed by GPI mannosyltransferase 1 subunit M: PIG-M (125030623); GPI mannosyltransferase 1 subunit X: 125027275.
5) (GlcN)1 (Ino(acyl)-P)1 (Man)1 <=> (GlcN)1 (Ino(acyl)-P)1 (Man)2. G00146 + Dolichyl phosphate D-mannose <=> G13128 + Dolichyl phosphate (R12350, EC 2.4.1.-). Catalysed by GPI mannosyltransferase 2: PIG-V (125029700).
6) (GlcN)1 (Ino(acyl)-P)1 (Man)2 <=> (GlcN)1 (Ino(acyl)-P)1 (Man)2 (EtN)1 (P)1. G13128 + Phosphatidylethanolamine <=> G00148 + 1,2-Diacyl-sn-glycerol (R12351, EC 2.7.-.-). Catalysed by GPI ethanolamine phosphate transferase 1: PIG-N (125043565).
7) (GlcN)1 (Ino(acyl)-P)1 (Man)2 (EtN)1 (P)1 <=> (GlcN)1 (Ino(acyl)-P)1 (Man)3 (EtN)1 (P)1. Dolichyl phosphate D-mannose + G00148 <=> Dolichyl phosphate + G00149 (R05922, EC 2.4.1.-). Catalysed by GPI mannosyltransferase 3: PIG-B (125038719).
8) (GlcN)1 (Ino(acyl)-P)1 (Man)3 (EtN)1 (P)1 <=> (GlcN)1 (Ino(acyl)-P)1 (Man)3 (EtN)2 (P)2. Phosphatidylethanolamine + G00149 <=> 1,2-Diacyl-sn-glycerol + G13044 (R08107, EC 2.7.-.-). Catalysed by GPI ethanolamine phosphate transferase 2/3 subunit F: PIG-F (125038511); GPI ethanolamine phosphate transferase 3 subunit O: PIG-O (125033455).
9) (GlcN)1 (Ino(acyl)-P)1 (Man)3 (EtN)2 (P)2 <=> (GlcN)1 (Ino(acyl)-P)1 (Man)3 (EtN)3 (P)3. Phosphatidylethanolamine + G13044 <=> 1,2-Diacyl-sn-glycerol + G13152 (R12702, EC 2.7.-.-). Catalysed by GPI ethanolamine phosphate transferase 2/3 subunit F: PIG-F; ethanolamine phosphate transferase 2 subunit G: PIG-G (125044522).

Reaction sequence 70 (genes listed for only part of it)
1) D-Ribulose 1,5-bisphosphate <=> 2-Phosphoglycolate + 3-Phospho-D-glycerate. Reaction R03140. No gene is listed for this step.
2) 2-Phosphoglycolate <=> Glycolate. 2-Phosphoglycolate + H2O <=> Glycolate + Orthophosphate (R01334, EC 3.1.3.18). Catalysed by phosphoglycolate phosphatase: 125025435, 125026239, 125041875.
3) Glycolate + Oxygen <=> Glyoxylate + Hydrogen peroxide (R00475, EC 1.1.3.15). Catalysed by (S)-2-hydroxy-acid oxidase: Hao (125036562).
4) Hydrogen peroxide => Oxygen. 2 Hydrogen peroxide <=> Oxygen + 2 H2O (R00009, EC 1.11.1.6). Catalysed by catalase: 125041340.
5) From the product of step 3: Glyoxylate + L-Glutamate <=> 2-Oxoglutarate + Glycine. Glycine + 2-Oxoglutarate <=> Glyoxylate + L-Glutamate (R00372, EC 2.6.1.44). Catalysed by alanine-glyoxylate transaminase / (R)-3-amino-2-methylpropionate-pyruvate transaminase: 125048334; alanine-glyoxylate transaminase / serine-glyoxylate transaminase / serine-pyruvate transaminase: Agxt (125036614).
* Alternative to step 5: Glyoxylate <=> Glycine. L-Alanine + Glyoxylate <=> Pyruvate + Glycine (R00369, EC 2.6.1.44). Catalysed by alanine-glyoxylate transaminase / (R)-3-amino-2-methylpropionate-pyruvate transaminase: 125048334; alanine-glyoxylate transaminase / serine-glyoxylate transaminase / serine-pyruvate transaminase: Agxt.
6) Glycine <=> L-Serine. Reaction R00945 (Shmt, 125041862), as in step 1 of reaction sequence 27.
7) L-Serine + Glyoxylate <=> Hydroxypyruvate + Glycine (R00588, EC 2.6.1.45). Catalysed by alanine-glyoxylate transaminase / serine-glyoxylate transaminase / serine-pyruvate transaminase: Agxt.
8) Hydroxypyruvate <=> D-Glycerate. D-Glycerate + NAD+ <=> Hydroxypyruvate + NADH + H+ (R01388, EC 1.1.1.81). Catalysed by glyoxylate/hydroxypyruvate reductase: 125046892. Alternatively: D-Glycerate + NADP+ <=> Hydroxypyruvate + NADPH + H+ (R01392, EC 1.1.1.79, 1.1.1.81). Catalysed by glyoxylate/hydroxypyruvate reductase: 125046892.
9) D-Glycerate <=> 3-Phospho-D-glycerate. Reaction R01514. No gene is listed for this step.
10) From the product of step 7: Glycine <=> Ammonia. Reaction R01221 (125033992, 125044362, 125042402, ppl), as in step 4 of reaction sequence 39.

Reaction sequence 71 (genes listed for only part of it)
1) GTP <=> Formamidopyrimidine nucleoside triphosphate. Reaction R00428 (125031697, 125031760), as in step 1 of reaction sequence 24.
2) Formamidopyrimidine nucleoside triphosphate <=> 2,5-Diaminopyrimidine nucleoside triphosphate. Reaction R05046 (125031697, 125031760), as in step 2 of reaction sequence 24.
3) 2,5-Diaminopyrimidine nucleoside triphosphate <=> 2,5-Diamino-6-(5'-triphosphoryl-3',4'-trihydroxy-2'-oxopentyl)-amino-4-oxopyrimidine. Reaction R05048 (125031697, 125031760), as in step 3 of reaction sequence 24.
4) 2,5-Diamino-6-(5'-triphosphoryl-3',4'-trihydroxy-2'-oxopentyl)-amino-4-oxopyrimidine <=> 7,8-Dihydroneopterin 3'-triphosphate. Reaction R04639 (125031697, 125031760), as in step 4 of reaction sequence 24.
5) 7,8-Dihydroneopterin 3'-triphosphate <=> Dihydroneopterin phosphate. Reaction R04638. No gene is listed for this step.
6) Dihydroneopterin phosphate <=> 7,8-Dihydroneopterin. Reaction R04621. No gene is listed for this step.
* Alternative to steps 5-6: 7,8-Dihydroneopterin 3'-triphosphate <=> 7,8-Dihydroneopterin. 7,8-Dihydroneopterin 3'-triphosphate + 3 H2O <=> 7,8-Dihydroneopterin + 3 Orthophosphate (R04620, EC 3.1.3.1). Catalysed by alkaline phosphatase: 125032970, 125034326, 125034860, 125035263, 125035757, 125036499, 125043861.
7) 7,8-Dihydroneopterin <=> 6-(Hydroxymethyl)-7,8-dihydropterin. Reaction R03504. No gene is listed for this step.
8) 6-(Hydroxymethyl)-7,8-dihydropterin <=> 6-Hydroxymethyl-7,8-dihydropterin diphosphate. Reaction R03503. No gene is listed for this step.
9) From the product of step 7: 6-(Hydroxymethyl)-7,8-dihydropterin <=> Dihydropteroate. Reaction R03066. No gene is listed for this step.
10) From the product of step 8: 6-Hydroxymethyl-7,8-dihydropterin diphosphate <=> Dihydropteroate. Reaction R03067. No gene is listed for this step.
11) Dihydropteroate <=> Dihydrofolate. ATP + Dihydropteroate + L-Glutamate <=> ADP + Orthophosphate + Dihydrofolate (R02237, EC 6.3.2.17). Catalysed by folylpolyglutamate synthase: 125025162.
12) Dihydrofolate <=> Tetrahydrofolate. Tetrahydrofolate + NAD+ <=> Dihydrofolate + NADH + H+ (R00936, EC 1.5.1.3). Catalysed by dihydrofolate reductase: Dhfr (125041753). Alternatively: Tetrahydrofolate + NADP+ <=> Dihydrofolate + NADPH + H+ (R00939, EC 1.5.1.3). Catalysed by dihydrofolate reductase: Dhfr.

Reaction sequence 72 (genes listed for only part of it)
1) (GlcNAc)3 (Man)5 (Asn)1 <=> (GlcNAc)3 (Man)3 (Asn)1. G00013 + 2 H2O <=> G00014 + 2 alpha-D-Mannose (R05984, EC 3.2.1.114). Catalysed by alpha-mannosidase II: 125044374.
2) (GlcNAc)3 (Man)3 (Asn)1 <=> (GlcNAc)4 (Man)3 (Asn)1. UDP-N-acetyl-D-glucosamine + G00014 <=> UDP + G00015 (R05985, EC 2.4.1.143). Catalysed by alpha-1,6-mannosyl-glycoprotein beta-1,2-N-acetylglucosaminyltransferase: 125033476, 125038720, 125043563.
3) (GlcNAc)4 (Man)3 (Asn)1 <=> (GlcNAc)5 (Man)3 (Asn)1. UDP-N-acetyl-D-glucosamine + G00015 <=> UDP + G00019 (R05986, EC 2.4.1.144). Catalysed by beta-1,4-mannosyl-glycoprotein beta-1,4-N-acetylglucosaminyltransferase: 125025087, 125041820.
4) From the product of step 2: (GlcNAc)4 (Man)3 (Asn)1 <=> (GlcNAc)5 (Man)3 (Asn)1. UDP-N-acetyl-D-glucosamine + G00015 <=> UDP + G00020 (R05987, EC 2.4.1.145). Catalysed by alpha-1,3-mannosylglycoprotein beta-1,4-N-acetylglucosaminyltransferase A/B: Mgat4a (125033202).
5) (GlcNAc)5 (Man)3 (Asn)1 <=> (GlcNAc)6 (Man)3 (Asn)1. Reaction R05991. No gene is listed for this step.
6) (GlcNAc)6 (Man)3 (Asn)1 <=> (GlcNAc)7 (Man)3 (Asn)1. UDP-N-acetyl-D-glucosamine + G00021 <=> UDP + G00022 (R05992, EC 2.4.1.201). Catalysed by alpha-1,3-mannosylglycoprotein beta-1,4-N-acetylglucosaminyltransferase C: 125044079.
7) From the product of step 2: (GlcNAc)4 (Man)3 (Asn)1 <=> Core fucose. GDP-L-fucose + G00015 <=> GDP + Core fucose (R05988, EC 2.4.1.68). Catalysed by glycoprotein 6-alpha-L-fucosyltransferase: FucT6 (125038068), 125041843, 125041928, 125042063, 125042064, 125042260, 125042261.
8) Core fucose <=> (Gal)2 (GlcNAc)4 (LFuc)1 (Man)3 (Asn)1. 2 UDP-D-galactose + Core fucose <=> 2 UDP + G00017 (R05989, EC 2.4.1.38). Catalysed by beta-1,4-galactosyltransferase 3: 125033909, 125034193, 125047668.
9) (Gal)2 (GlcNAc)4 (LFuc)1 (Man)3 (Asn)1 <=> DS 3. Reaction R05990. No gene is listed for this step.

Reaction sequence 73 (genes listed for only part of it)
1) L-Tryptophan <=> L-Formylkynurenine. Reaction R00678 (vermilion), as in step 1 of reaction sequence 20.
2) L-Formylkynurenine <=> L-Kynurenine. Reaction R01959 (125037103), as in step 2 of reaction sequence 20.
3) L-Kynurenine <=> 3-Hydroxy-L-kynurenine. Reaction R01960 (cn), as in step 3 of reaction sequence 20.
4) 3-Hydroxy-L-kynurenine <=> 3-Hydroxyanthranilate. Reaction R02668 (125025024, 125025096), as in step 4 of reaction sequence 20.
5) 3-Hydroxyanthranilate <=> 2-Amino-3-carboxymuconate semialdehyde. Reaction R02665 (125027780), as in step 5 of reaction sequence 20.
6) 2-Amino-3-carboxymuconate semialdehyde <=> Quinolinate. Quinolinate + H2O <=> 2-Amino-3-carboxymuconate semialdehyde (R04293). Non-enzymatic.
7) Quinolinate <=> Nicotinate D-ribonucleotide. Reaction R03348. No gene is listed for this step.
8) Nicotinate D-ribonucleotide <=> Deamino-NAD+. ATP + Nicotinate D-ribonucleotide <=> Diphosphate + Deamino-NAD+ (R03005, EC 2.7.7.1, 2.7.7.18). Catalysed by nicotinamide mononucleotide adenylyltransferase: Nmnat (125029184).
9) Deamino-NAD+ <=> NAD+. ATP + Deamino-NAD+ + L-Glutamine + H2O <=> AMP + Diphosphate + NAD+ + L-Glutamate (R00257, EC 6.3.5.1). Catalysed by NAD+ synthase (glutamine-hydrolysing): 125024575, Nadsyn (125044676).

Reaction sequence 74
1) L-Glutamine <=> Carbamoyl phosphate. 2 ATP + L-Glutamine + HCO3- + H2O <=> 2 ADP + Orthophosphate + L-Glutamate + Carbamoyl phosphate (R00575, EC 6.3.5.5). Catalysed by carbamoyl-phosphate synthase / aspartate carbamoyltransferase / dihydroorotase: rudimentary (125029953).
2) Carbamoyl phosphate <=> N-Carbamoyl-L-aspartate. Carbamoyl phosphate + L-Aspartate <=> Orthophosphate + N-Carbamoyl-L-aspartate (R01397, EC 2.1.3.2). Catalysed by carbamoyl-phosphate synthase / aspartate carbamoyltransferase / dihydroorotase: rudimentary.
3) N-Carbamoyl-L-aspartate <=> (S)-Dihydroorotate. (S)-Dihydroorotate + H2O <=> N-Carbamoyl-L-aspartate (R01993, EC 3.5.2.3). Catalysed by carbamoyl-phosphate synthase / aspartate carbamoyltransferase / dihydroorotase: rudimentary.
4) (S)-Dihydroorotate <=> Orotate. (S)-Dihydroorotate + Quinone <=> Orotate + Hydroquinone (R01868, EC 1.3.5.2). Catalysed by dihydroorotate dehydrogenase: Dhod (125025903), 125025956.
5) Orotate + 5-Phospho-alpha-D-ribose 1-diphosphate <=> Orotidine 5'-phosphate. Orotidine 5'-phosphate + Diphosphate <=> Orotate + 5-Phospho-alpha-D-ribose 1-diphosphate (R01870, EC 2.4.2.10). Catalysed by uridine monophosphate synthetase: r-l (125046569).
6) Orotidine 5'-phosphate <=> UMP. Orotidine 5'-phosphate <=> UMP + CO2 (R00965, EC 4.1.1.23). Catalysed by uridine monophosphate synthetase: r-l.

Reaction sequence 75 (genes listed for only part of it)
1) Propanoyl-CoA <=> Propenoyl-CoA. Electron-transferring flavoprotein + Propanoyl-CoA <=> Reduced electron-transferring flavoprotein + Propenoyl-CoA (R04432, EC 1.3.8.1). Catalysed by butyryl-CoA dehydrogenase: Arc42. Alternatively: Propanoyl-CoA + Oxygen <=> Propenoyl-CoA + Hydrogen peroxide (R12356, EC 1.3.3.6). Catalysed by acyl-CoA oxidase: 125025385, 125025497, 125039773, 125040653, 125047784.
2) Propenoyl-CoA <=> 3-Hydroxypropionyl-CoA. 3-Hydroxypropionyl-CoA <=> Propenoyl-CoA + H2O (R03045, EC 4.2.1.17). Catalysed by enoyl-CoA hydratase: Echs1; enoyl-CoA hydratase / long-chain 3-hydroxyacyl-CoA dehydrogenase: Mtpalpha.
3) 3-Hydroxypropionyl-CoA <=> 3-Hydroxypropanoate. 3-Hydroxypropanoate + CoA <=> 3-Hydroxypropionyl-CoA + H2O (R03158, EC 3.1.2.4). Catalysed by 3-hydroxyisobutyryl-CoA hydrolase: Hibch (125045532).
4) 3-Hydroxypropanoate <=> 3-Oxopropanoate. Reaction R01608. No gene is listed for this step.
5) 3-Oxopropanoate <=> Acetyl-CoA. 3-Oxopropanoate + CoA + NAD+ <=> Acetyl-CoA + CO2 + NADH + H+ (R00705, EC 1.2.1.18, 1.2.1.27). Catalysed by malonate-semialdehyde dehydrogenase (acetylating) / methylmalonate-semialdehyde dehydrogenase: 125033370. Alternatively: 3-Oxopropanoate + CoA + NADP+ <=> Acetyl-CoA + CO2 + NADPH + H+ (R00706, EC 1.2.1.18). Catalysed by malonate-semialdehyde dehydrogenase (acetylating) / methylmalonate-semialdehyde dehydrogenase: 125033370.

Reaction sequence 76 (genes listed for only part of it)
1) (25S)-3alpha,7alpha,12alpha-Trihydroxy-5beta-cholestan-26-oyl-CoA <=> (24E)-3alpha,7alpha,12alpha-Trihydroxy-5beta-cholest-24-enoyl-CoA. Reaction R08735. No gene is listed for this step.
2) (24E)-3alpha,7alpha,12alpha-Trihydroxy-5beta-cholest-24-enoyl-CoA <=> (24R,25R)-3alpha,7alpha,12alpha,24-Tetrahydroxy-5beta-cholestanoyl-CoA. (24R,25R)-3alpha,7alpha,12alpha,24-Tetrahydroxy-5beta-cholestanoyl-CoA <=> (24E)-3alpha,7alpha,12alpha-Trihydroxy-5beta-cholest-24-enoyl-CoA + H2O (R04813, EC 4.2.1.107). Catalysed by (3R)-3-hydroxyacyl-CoA dehydrogenase / 3a,7a,12a-trihydroxy-5b-cholest-24-enoyl-CoA hydratase / enoyl-CoA hydratase 2: 125025607.
3) (24R,25R)-3alpha,7alpha,12alpha,24-Tetrahydroxy-5beta-cholestanoyl-CoA <=> 3alpha,7alpha,12alpha-Trihydroxy-5beta-24-oxocholestanoyl-CoA. (24R,25R)-3alpha,7alpha,12alpha,24-Tetrahydroxy-5beta-cholestanoyl-CoA + NAD+ <=> 3alpha,7alpha,12alpha-Trihydroxy-5beta-24-oxocholestanoyl-CoA + NADH + H+ (R04812, EC 1.1.1.-). Catalysed by (3R)-3-hydroxyacyl-CoA dehydrogenase / 3a,7a,12a-trihydroxy-5b-cholest-24-enoyl-CoA hydratase / enoyl-CoA hydratase 2: 125025607.
4) 3alpha,7alpha,12alpha-Trihydroxy-5beta-24-oxocholestanoyl-CoA <=> Choloyl-CoA. Propanoyl-CoA + Choloyl-CoA <=> CoA + 3alpha,7alpha,12alpha-Trihydroxy-5beta-24-oxocholestanoyl-CoA (R03719, EC 2.3.1.176). Catalysed by sterol carrier protein 2: ScpX.
5) New starting compound: (25S)-3alpha,7alpha-Dihydroxy-5beta-cholestanoyl-CoA <=> (24E)-3alpha,7alpha-Dihydroxy-5beta-cholest-24-enoyl-CoA. Reaction R08740. No gene is listed for this step.
6) (24E)-3alpha,7alpha-Dihydroxy-5beta-cholest-24-enoyl-CoA <=> (24R,25R)-3alpha,7alpha,24-Trihydroxy-5beta-cholestanoyl-CoA. (24E)-3alpha,7alpha-Dihydroxy-5beta-cholest-24-enoyl-CoA + H2O <=> (24R,25R)-3alpha,7alpha,24-Trihydroxy-5beta-cholestanoyl-CoA (R04809, EC 4.2.1.107). Catalysed by (3R)-3-hydroxyacyl-CoA dehydrogenase / 3a,7a,12a-trihydroxy-5b-cholest-24-enoyl-CoA hydratase / enoyl-CoA hydratase 2: 125025607.
7) (24R,25R)-3alpha,7alpha,24-Trihydroxy-5beta-cholestanoyl-CoA <=> 3alpha,7alpha-Dihydroxy-5beta-24-oxocholestanoyl-CoA. (24R,25R)-3alpha,7alpha,24-Trihydroxy-5beta-cholestanoyl-CoA + NAD+ <=> 3alpha,7alpha-Dihydroxy-5beta-24-oxocholestanoyl-CoA + NADH + H+ (R04810, EC 1.1.1.-). Catalysed by (3R)-3-hydroxyacyl-CoA dehydrogenase / 3a,7a,12a-trihydroxy-5b-cholest-24-enoyl-CoA hydratase / enoyl-CoA hydratase 2: 125025607.
8) 3alpha,7alpha-Dihydroxy-5beta-24-oxocholestanoyl-CoA <=> Chenodeoxycholoyl-CoA. Propanoyl-CoA + Chenodeoxycholoyl-CoA <=> CoA + 3alpha,7alpha-Dihydroxy-5beta-24-oxocholestanoyl-CoA (R04811, EC 2.3.1.176). Catalysed by sterol carrier protein 2: ScpX.

Reaction sequence 77 (genes listed for only part of it)
1) L-Glutamyl-tRNA(Glu) <=> (S)-4-Amino-5-oxopentanoate. Reaction R04109. No gene is listed for this step.
2) (S)-4-Amino-5-oxopentanoate <=> 5-Aminolevulinate. Reaction R02272. No gene is listed for this step.
3) 5-Aminolevulinate <=> Porphobilinogen. Reaction R00036 (125047496), as in step 2 of reaction sequence 18.
4) Porphobilinogen <=> Hydroxymethylbilane. Reaction R00084 (l(3)02640), as in step 3 of reaction sequence 18.
5) Hydroxymethylbilane <=> Uroporphyrinogen III. Reaction R03165 (125043187), as in step 4 of reaction sequence 18.
6) Uroporphyrinogen III <=> Coproporphyrinogen III. Reaction R03197 (Urod), as in step 5 of reaction sequence 18.
7) Coproporphyrinogen III <=> Coproporphyrin III. Coproporphyrinogen III + 3 Oxygen <=> Coproporphyrin III + 3 Hydrogen peroxide (R04178, EC 1.3.3.15). Catalysed by protoporphyrinogen/coproporphyrinogen III oxidase: Ppox.
8) Coproporphyrin III <=> Fe-coproporphyrin III. Fe-coproporphyrin III + 2 H+ <=> Coproporphyrin III + Fe2+ (R11329, EC 4.99.1.9). Catalysed by protoporphyrin/coproporphyrin ferrochelatase: FeCH.
9) Fe-coproporphyrin III <=> Heme. Reaction R11522. No gene is listed for this step.

Reaction sequence 78 (genes listed for only part of it)
1) trans,trans-Farnesyl diphosphate <=> (2E,6E)-Farnesol. Reaction R08144. No gene is listed for this step.
2) (2E,6E)-Farnesol <=> 2-trans,6-trans-Farnesal. Reaction R03264. No gene is listed for this step.
3) 2-trans,6-trans-Farnesal <=> Farnesoic acid. 2-trans,6-trans-Farnesal + NAD+ + H2O <=> Farnesoic acid + NADH + H+ (R08146, EC 1.2.1.3). Catalysed by aldehyde dehydrogenase (NAD+): Aldh, 125030608, 125045456.
4) Farnesoic acid <=> Methyl farnesoate. Farnesoic acid + S-Adenosyl-L-methionine <=> Methyl farnesoate + S-Adenosyl-L-homocysteine (R08147, EC 2.1.1.325). Catalysed by juvenile hormone-III synthase: jhamt (125035439); farsoic acid methyltransferase: 125030502.
5) Methyl farnesoate <=> Juvenile hormone III. Methyl farnesoate + [Reduced NADPH---hemoprotein reductase] + Oxygen <=> Juvenile hormone III + [Oxidized NADPH---hemoprotein reductase] + H2O (R08148, EC 1.14.14.127). Catalysed by methyl farnesoate epoxidase / farnesoate epoxidase: 125030907, 125030911.
6) From the product of step 3: Farnesoic acid <=> Juvenile hormone III acid. Farnesoic acid + [Reduced NADPH---hemoprotein reductase] + Oxygen <=> Juvenile hormone III acid + [Oxidized NADPH---hemoprotein reductase] + H2O (R10925, EC 1.14.14.128). Catalysed by methyl farnesoate epoxidase / farnesoate epoxidase: 125030907, 125030911.
7) Juvenile hormone III acid <=> Juvenile hormone III. Juvenile hormone III acid + S-Adenosyl-L-methionine <=> Juvenile hormone III + S-Adenosyl-L-homocysteine (R08151, EC 2.1.1.325). Catalysed by juvenile hormone-III synthase: jhamt.

Reaction sequence 79
1) IMP <=> Xanthosine 5'-phosphate. IMP + NAD+ + H2O <=> Xanthosine 5'-phosphate + NADH + H+ (R01130, EC 1.1.1.205). Catalysed by IMP dehydrogenase: ras (125040544).

Name of this pathway: Metabolic pathways - Penaeus chinensis (fleshy prawn)
KEGG pathway pchn01100
